One subsystem of agita_genomic (mishakula-group/Dechloromonas_agitata_GSM), a genome-scale metabolic model of an organism or community that the file does not name: 51 reactions and 16 genes.

reaction | equation | compartment | EC | gene rule | PMID
ATP phosphohydrolase | H2O-c0 + ATP-c0 -> Phosphate-c0 + H+-c0 + ADP-c0 | cytosol | 7.1.2.2, 3.6.3.14 | (NZ_KI912532_1_1004629_1003229 and NZ_KI912532_1_1007083_1005554) or NZ_KI912532_1_1418424_1419413 or NZ_KI912532_1_297616_298392 or NZ_KI912532_1_2990090_2991106 or NZ_KI912532_1_694196_692751 | -
ATP:2'-deoxy-5-hydroxymethylcytidine-5'-diphosphate phosphotransferase | ATP-c0 + 2'-Deoxy-5-hydroxymethylcytidine-5'-diphosphate <-> ADP-c0 + 2'-Deoxy-5-hydroxymethylcytidine-5'-triphosphate | cytosol | 2.7.4.6 | NZ_KI912532_1_2132336_2132755 | -
ATP:5-hydroxymethyldeoxycytidylate phosphotransferase | ADP-c0 + 2'-Deoxy-5-hydroxymethylcytidine-5'-diphosphate <-> H+-c0 + ATP-c0 + 5-Hydroxymethyldeoxycytidylate | cytosol | 2.7.4.12, 2.7.4.13, 2.7.4.9 | NZ_KI912532_1_1263520_1264131 or NZ_KI912532_1_2754428_2753820 | -
ATP:UDP phosphotransferase | ATP-c0 + UDP-c0 <-> ADP-c0 + UTP-c0 | cytosol | 2.7.4.6 | NZ_KI912532_1_2132336_2132755 | -
ATP:GDP phosphotransferase | ATP-c0 + GDP-c0 <-> ADP-c0 + GTP-c0 | cytosol | 2.7.4.6 | NZ_KI912532_1_2132336_2132755 | -
ATP:nucleoside-diphosphate phosphotransferase | ATP-c0 + NDP <-> ADP-c0 + NTP | cytosol | 2.7.4.6 | NZ_KI912532_1_2132336_2132755 | -
ATP:CDP phosphotransferase | ATP-c0 + CDP-c0 <-> ADP-c0 + CTP-c0 | cytosol | 2.7.4.6 | NZ_KI912532_1_2132336_2132755 | -
ATP:IDP phosphotransferase | ATP-c0 + IDP-c0 <-> ADP-c0 + ITP-c0 | cytosol | 2.7.4.6 | NZ_KI912532_1_2132336_2132755 | -
ATP:dADP phosphotransferase | ATP-c0 + dADP-c0 <-> ADP-c0 + dATP-c0 | cytosol | 2.7.4.6 | NZ_KI912532_1_2132336_2132755 | -
ATP:dGDP phosphotransferase | ATP-c0 + dGDP-c0 <-> ADP-c0 + dGTP-c0 | cytosol | 2.7.4.6 | NZ_KI912532_1_2132336_2132755 | -
ATP:dGMP phosphotransferase | H+-c0 + ATP-c0 + dGMP-c0 <-> ADP-c0 + dGDP-c0 | cytosol | 2.7.4.8 | NZ_KI912532_1_1263526_1264131 or NZ_KI912532_1_2754428_2753820 | -
ATP:dTDP phosphotransferase | ATP-c0 + dTDP-c0 <-> ADP-c0 + TTP-c0 | cytosol | 2.7.4.6 | NZ_KI912532_1_2132336_2132755 | -
ATP:dTMP phosphotransferase | H+-c0 + ATP-c0 + dTMP-c0 <-> ADP-c0 + dTDP-c0 | cytosol | 2.7.4.12, 2.7.4.13, 2.7.4.9 | NZ_KI912532_1_1263520_1264131 or NZ_KI912532_1_2754428_2753820 | -
ATP:dUMP phosphotransferase | H+-c0 + ATP-c0 + dUMP-c0 <-> ADP-c0 + dUDP-c0 | cytosol | 2.7.4.12, 2.7.4.13, 2.7.4.9 | NZ_KI912532_1_2754428_2753820 | -
ATP:dCDP phosphotransferase | ATP-c0 + dCDP-c0 <-> ADP-c0 + dCTP-c0 | cytosol | 2.7.4.6 | NZ_KI912532_1_2132336_2132755 | -
ATP:dUDP phosphotransferase | ATP-c0 + dUDP-c0 <-> ADP-c0 + dUTP-c0 | cytosol | 2.7.4.6 | NZ_KI912532_1_2132336_2132755 | -
ATP:dIDP phosphotransferase | ATP-c0 + dIDP-c0 <-> ADP-c0 + dITP-c0 | cytosol | 2.7.4.6 | NZ_KI912532_1_2132336_2132755 | -
2'-Deoxyadenosine 5'-diphosphate:oxidized-thioredoxin 2'-oxidoreductase | ADP-c0 + trdrd-c0 -> H2O-c0 + dADP-c0 + trdox-c0 | cytosol | 1.17.4.1 | NZ_KI912532_1_3023472_3026126 and NZ_KI912532_1_3027192_3028181 | -
NAD+ phosphohydrolase | H2O-c0 + NAD-c0 -> 2 H+-c0 + AMP-c0 + Nicotinamide ribonucleotide-c0 | cytosol | 3.6.1.9, 3.6.1.12, 3.6.1.65 | NZ_KI912532_1_2679680_2680441 or NZ_KI912532_1_3502391_3501948 or NZ_KI912532_1_676148_675546 | -
UTP phosphohydrolase | H2O-c0 + UTP-c0 -> Phosphate-c0 + H+-c0 + UDP-c0 | cytosol | 3.6.1.15 | - | -
2'-Deoxyuridine 5'-diphosphate:oxidized-thioredoxin 2'-oxidoreductase | UDP-c0 + trdrd-c0 -> H2O-c0 + dUDP-c0 + trdox-c0 | cytosol | 1.17.4.1 | NZ_KI912532_1_3023472_3026126 and NZ_KI912532_1_3027192_3028181 | -
FAD nucleotidohydrolase | H2O-c0 + FAD-c0 -> 2 H+-c0 + AMP-c0 + FMN-c0 | cytosol | 3.6.1.9, 3.6.1.12, 3.6.1.65 | NZ_KI912532_1_3502391_3501948 or NZ_KI912532_1_676148_675546 | -
UDP-glucose glucophosphohydrolase | H2O-c0 + UDP-glucose-c0 -> 2 H+-c0 + UMP-c0 + Glucose-1-phosphate-c0 | cytosol | 3.6.1.9, 3.6.1.12, 3.6.1.65 | NZ_KI912532_1_3502391_3501948 or NZ_KI912532_1_676148_675546 | -
GTP phosphohydrolase | H2O-c0 + GTP-c0 -> Phosphate-c0 + H+-c0 + GDP-c0 | cytosol | 3.6.1.15 | - | -
2'-Deoxyguanosine 5'-diphosphate:oxidized-thioredoxin 2'-oxidoreductase | GDP-c0 + trdrd-c0 -> H2O-c0 + dGDP-c0 + trdox-c0 | cytosol | 1.17.4.1 | NZ_KI912532_1_3023472_3026126 and NZ_KI912532_1_3027192_3028181 | -
GTP diphosphohydrolase (diphosphate-forming) | H2O-c0 + GTP-c0 -> PPi-c0 + 2 H+-c0 + GMP-c0 | cytosol | 3.6.1.9, 3.6.1.12, 3.6.1.65 | NZ_KI912532_1_3502391_3501948 or NZ_KI912532_1_676148_675546 | -
3'-phosphoadenylyl-sulfate sulfohydrolase | H2O-c0 + 3-phosphoadenylylsulfate-c0 -> 2 H+-c0 + Adenosine 3-5-bisphosphate-c0 + Sulfate-c0 | cytosol | 3.6.1.9, 3.6.1.12, 3.6.1.65 | NZ_KI912532_1_3502391_3501948 or NZ_KI912532_1_676148_675546 | -
CTP phosphohydrolase | H2O-c0 + CTP-c0 -> Phosphate-c0 + H+-c0 + CDP-c0 | cytosol | 3.6.1.15 | - | -
2'-Deoxycytidine diphosphate:oxidized-thioredoxin 2'-oxidoreductase | CDP-c0 + trdrd-c0 -> H2O-c0 + dCDP-c0 + trdox-c0 | cytosol | 1.17.4.1 | NZ_KI912532_1_3023472_3026126 and NZ_KI912532_1_3027192_3028181 | -
Thiamin diphosphate phosphohydrolase | H2O-c0 + TPP-c0 -> Phosphate-c0 + 2 H+-c0 + Thiamine phosphate-c0 | cytosol | 3.6.1.15 | - | -
Uridine triphosphate pyrophosphohydrolase | H2O-c0 + UTP-c0 -> PPi-c0 + 2 H+-c0 + UMP-c0 | cytosol | 3.6.1.9, 3.6.1.12, 3.6.1.65 | NZ_KI912532_1_3502391_3501948 or NZ_KI912532_1_676148_675546 | -
ITP phosphohydrolase | H2O-c0 + ITP-c0 -> Phosphate-c0 + H+-c0 + IDP-c0 | cytosol | 3.6.1.15 | - | -
Inosine 5'-triphosphate pyrophosphohydrolase | H2O-c0 + ITP-c0 -> PPi-c0 + 2 H+-c0 + IMP-c0 | cytosol | 3.6.1.9, 3.6.1.12, 3.6.1.65 | NZ_KI912532_1_3502391_3501948 or NZ_KI912532_1_676148_675546 | -
2'-Deoxyguanosine 5'-triphosphate diphosphohydrolase | H2O-c0 + dGTP-c0 -> PPi-c0 + 2 H+-c0 + dGMP-c0 | cytosol | 3.6.1.9, 3.6.1.12, 3.6.1.65 | NZ_KI912532_1_3502391_3501948 or NZ_KI912532_1_676148_675546 | -
dUTP nucleotidohydrolase | H2O-c0 + dUTP-c0 -> PPi-c0 + 2 H+-c0 + dUMP-c0 | cytosol | 3.6.1.9, 3.6.1.12, 3.6.1.65 | NZ_KI912532_1_3502391_3501948 or NZ_KI912532_1_676148_675546 | -
NTP phosphohydrolase | H2O-c0 + NTP -> Phosphate-c0 + H+-c0 + NDP | cytosol | 3.6.1.15 | - | -
dUTP nucleotidohydrolase | H2O-c0 + dUTP-c0 -> Phosphate-c0 + H+-c0 + dUDP-c0 | cytosol | 3.6.1.15 | - | -
XTP pyrophosphohydrolase | H2O-c0 + XTP-c0 -> PPi-c0 + 2 H+-c0 + XMP-c0 | cytosol | 3.6.1.9, 3.6.1.12, 3.6.1.65 | NZ_KI912532_1_3502391_3501948 or NZ_KI912532_1_676148_675546 | -
Deamino-NAD+ nucleotidohydrolase | H2O-c0 + Deamido-NAD-c0 -> 2 H+-c0 + AMP-c0 + Nicotinate ribonucleotide-c0 | cytosol | 3.6.1.9, 3.6.1.12, 3.6.1.65 | NZ_KI912532_1_2679680_2680441 or NZ_KI912532_1_3502391_3501948 or NZ_KI912532_1_676148_675546 | -
Dephospho-CoA nucleotidohydrolase | H2O-c0 + Dephospho-CoA-c0 -> 2 H+-c0 + AMP-c0 + Phosphopantetheine-c0 | cytosol | 3.6.1.9, 3.6.1.12, 3.6.1.65 | NZ_KI912532_1_3502391_3501948 or NZ_KI912532_1_676148_675546 | -
2'-Deoxyinosine-5'-triphosphate pyrophosphohydrolase | H2O-c0 + dITP-c0 -> PPi-c0 + 2 H+-c0 + dIMP-c0 | cytosol | 3.6.1.9, 3.6.1.12, 3.6.1.65 | NZ_KI912532_1_3502391_3501948 or NZ_KI912532_1_676148_675546 | -
Dinucleotide nucleotidohydrolase | H2O-c0 + Dinucleotide -> 2 Mononucleotide | cytosol | 3.6.1.9, 3.6.1.12, 3.6.1.65 | NZ_KI912532_1_3502391_3501948 or NZ_KI912532_1_676148_675546 | -
2'-Deoxyribonucleoside diphosphate:oxidized-thioredoxin 2'-oxidoreductase | H2O-c0 + trdox-c0 + 2'-Deoxyribonucleoside diphosphate <-> trdrd-c0 + Ribonucleoside diphosphate | cytosol | 1.17.4.1 | NZ_KI912532_1_3023472_3026126 and NZ_KI912532_1_3027192_3028181 | -
nucleoside-triphosphatase (dITP) | H2O-c0 + dITP-c0 -> Phosphate-c0 + H+-c0 + dIDP-c0 | cytosol | 3.6.1.15 | - | -
RXN0-5074.c | H2O-c0 + XTP-c0 -> Phosphate-c0 + H+-c0 + XDP-c0 | cytosol | 3.6.1.15 | - | -
nucleoside triphosphate phosphohydrolase | H2O-c0 + dGTP-c0 -> Phosphate-c0 + H+-c0 + dGDP-c0 | cytosol | 3.6.1.15 | - | -
nucleoside triphosphate phosphohydrolase | H2O-c0 + dATP-c0 -> Phosphate-c0 + H+-c0 + dADP-c0 | cytosol | 3.6.1.15 | - | -
nucleoside triphosphate phosphohydrolase | H2O-c0 + dCTP-c0 -> Phosphate-c0 + H+-c0 + dCDP-c0 | cytosol | 3.6.1.15 | - | -
inosine triphosphate pyrophosphatase | H2O-c0 + 6-Thioinosine-5'-triphosphate -> PPi-c0 + H+-c0 + 6-Thioinosine 5'-monophosphate-c0 | cytosol | 3.6.1.9, 3.6.1.12, 3.6.1.65 | NZ_KI912532_1_3502391_3501948 or NZ_KI912532_1_676148_675546 | -
NUCLEOSIDE-TRIPHOSPHATASE-RXN | H2O-c0 + TTP-c0 -> Phosphate-c0 + H+-c0 + dTDP-c0 | cytosol | 3.6.1.15 | - | -
ATP:deoxynucleoside-phosphate phosphotransferase | ATP-c0 + Deoxynucleoside phosphate <-> ADP-c0 + Deoxynucleoside diphosphate | cytosol | 2.7.4.12, 2.7.4.13, 2.7.4.9 | NZ_KI912532_1_1263520_1264131 or NZ_KI912532_1_2754428_2753820 or NZ_KI912532_1_3307739_3307098 | -

Genes: NZ_KI912532_1_1004629_1003229, NZ_KI912532_1_1007083_1005554, NZ_KI912532_1_1418424_1419413, NZ_KI912532_1_297616_298392, NZ_KI912532_1_2990090_2991106, NZ_KI912532_1_694196_692751, NZ_KI912532_1_2679680_2680441, NZ_KI912532_1_3502391_3501948, NZ_KI912532_1_676148_675546, NZ_KI912532_1_2132336_2132755, NZ_KI912532_1_1263520_1264131, NZ_KI912532_1_2754428_2753820, NZ_KI912532_1_1263526_1264131, NZ_KI912532_1_3023472_3026126, NZ_KI912532_1_3027192_3028181, NZ_KI912532_1_3307739_3307098

Subsystem: pyrimidine deoxyribonucleotides de novo biosynthesis III